Reactions with no subsystem in Saccharomyces cerevisiae S288C
Subsystem of SciMM904wyr1 (JBEI/jqmm), a genome-scale metabolic model of Saccharomyces cerevisiae S288C. It holds 1 reaction.

reaction | equation | compartment | EC | gene rule | PMID
biomass_SC5_notrace | 1.1348 1,3-beta-D-Glucan + 0.4588 L-Alanine + 0.046 AMP + 0.1607 L-Arginine + 0.1017 L-Asparagine + 0.2975 L-Aspartate + 59.276 ATP + 0.0447 CMP + 0.0066 L-Cysteine + 0.0036 dAMP + 0.0024 dCMP + 0.0024 dGMP + 0.0036 dTMP + 0.0007 Ergosterol + 0.1054 L-Glutamine + 0.3018 L-Glutamate + 0.2904 Glycine + 0.5185 glycogen + 0.046 GMP + 59.276 H2O + 0.0663 L-Histidine + 0.1927 L-Isoleucine + 0.2964 L-Leucine + 0.2862 L-Lysine + 0.8079 Mannan + 0.0507 L-Methionine + 6e-06 Phosphatidate, yeast-specific + 6e-05 Phosphatidylcholine, yeast-specific + 4.5e-05 phosphatidylethanolamine, yeast-specific + 0.1339 L-Phenylalanine + 0.1647 L-Proline + 1.7e-05 phosphatidylserine, yeast-specific + 5.3e-05 phosphatidyl-1D-myo-inositol, yeast-specific + 0.00099 Riboflavin + 0.1854 L-Serine + 0.02 Sulfate + 0.1914 L-Threonine + 0.0234 Trehalose + 6.6e-05 triglyceride, yeast-specific + 0.0284 L-Tryptophan + 0.102 L-Tyrosine + 0.0599 UMP + 0.2646 L-Valine + 0.0015 zymosterol → 59.276 ADP + 58.7 H+ + 59.305 Phosphate | cytosol | - | - | -